One subsystem of Leptolyngbya_sp.O-77 (paromita98/RECONSTRUCTION-OF-GENOME-SCALE-METABOLIC-MODEL), a genome-scale metabolic model of an organism or community that the file does not name: 4 reactions and 2 genes.

1. 3-Sulfo-L-alanine carboxy-lyase (taurine-forming), EC 4.1.1.29
   H+ + L-Cysteate => CO2 + Taurine  (cytosol)
   Genes: NZ_AP017367_1_2358988_2357783

2. N,N-dimethylaniline,NADPH:oxygen oxidoreductase(N-oxide-forming), EC 1.14.13.8, 1.13.12.11
   H+ + O2 + NADPH + N,N-Dimethylaniline <=> H2O + NADP + N,N-Dimethylaniline N-oxide  (cytosol)
   Genes: NZ_AP017367_1_3408212_3409462

3. N,N,N-trimethylamine,NADPH:oxygen oxidoreductase (N-oxide-forming), EC 1.14.13.8, 1.13.12.11
   O2 + NADH + (CH3)3N => H2O + NAD + (CH3)3NO  (cytosol)
   Genes: NZ_AP017367_1_3408212_3409462

4. tamoxifen,NADPH:oxygen oxidoreductase (N-oxide-forming), EC 1.14.13.8, 1.13.12.11
   O2 + NADPH + Tamoxifen <=> H2O + NADP + Tamoxifen N-oxide  (cytosol)
   Genes: NZ_AP017367_1_3408212_3409462

Genes: NZ_AP017367_1_2358988_2357783, NZ_AP017367_1_3408212_3409462

Subsystem: taurine biosynthesis I